EMBL GEMs Bifidobacterium gallicum DSM 20093 LMG 11596: Butanoate metabolism
Organism: Bifidobacterium gallicum DSM 20093 LMG 11596
3 reactions and 2 genes.
The model file names no subsystems; reactions are grouped by the subsystem or pathway that their identifiers have in BiGG, VMH, KEGG or MetaCyc, so a group may be only a fragment of its pathway.

1. Acetoin dehydrogenase (ACTD), EC 1.1.1.303
   NAD+ + R Acetoin => H+ + NADH + Diacetyl  (cytosol)
   Genes: WP_006295387.1

2. Acetoin dehydrogenase (ACTDa)
   NADP+ + R Acetoin => H+ + NADPH + Diacetyl  (cytosol)
   Genes: WP_006295387.1

3. HCO3 equilibration reaction (HCO3E), EC 4.2.1.1
   CO2 + H2O <=> H+ + Bicarbonate  (cytosol)
   Genes: WP_006295612.1 (can also be spontaneous)